Path2Models BMID000000141960: Alanine, aspartate and glutamate metabolism
Organism: Xanthomonas campestris pv. campestris (strain ATCC 33913 / NCPPB 528 / LMG 568)
28 reactions and 47 genes.
The model assigns no subsystems; reactions are grouped by the KEGG pathway of their KEGG reaction, so a group may be only a fragment of its pathway. Arrows are two-way because the pipeline did not curate directions.

- H2O + L-glutamine zwitterion + 5-phosphoribosyl diphosphate <=> diphosphate(3-) + 5-phosphonato-D-ribosylaminium(1-) + L-glutamate in the intracellular. 5-phosphoribosylamine:diphosphate phospho-alpha-D-ribosyltransferase (glutamate-amidating) (EC 2.4.2.14), encoded by XCC0953 or MetaCyc_GIXZ_952_MONOMER.
- H2O + 2 ATP + L-glutamine zwitterion + bicarbonate <=> 2 H(+) + carbamoyl phosphate(2-) + 2 ADP + L-glutamate + phosphate in the intracellular. hydrogen-carbonate:L-glutamine amido-ligase (ADP-forming, carbamate-phosphorylating) (EC 6.3.5.5), encoded by XCC1841 or XCC1843 or MetaCyc_GIXZ_1839_MONOMER or MetaCyc_GIXZ_1841_MONOMER.
- H(+) + N-carbamoyl-L-aspartate(2-) + phosphate <=> carbamoyl phosphate(2-) + L-aspartate(1-) in the intracellular. carbamoyl-phosphate:L-aspartate carbamoyltransferase (EC 2.1.3.2), encoded by XCC2746 or MetaCyc_GIXZ_2744_MONOMER.
- H(+) + IMP(2-) + L-aspartate(1-) + GTP <=> 2 H(+) + GDP(2-) + N(6)-(1,2-dicarboxylatoethyl)-AMP(4-) + phosphate in the intracellular. IMP:L-aspartate ligase (GDP-forming) (EC 6.3.4.4), encoded by XCC1053 or MetaCyc_GIXZ_1052_MONOMER.
- AMP + fumarate(2-) <=> N(6)-(1,2-dicarboxylatoethyl)-AMP(4-) in the intracellular. N6-(1,2-dicarboxyethyl)AMP AMP-lyase (fumarate-forming) (EC 4.3.2.2), encoded by XCC1492 or MetaCyc_GIXZ_1490_MONOMER.
- H2O + ATP + L-glutamine zwitterion + L-aspartate(1-) <=> H(+) + diphosphate(3-) + AMP + L-asparagine zwitterion + L-glutamate in the intracellular. L-aspartate:L-glutamine amido-ligase (AMP-forming) (EC 6.3.5.4), encoded by XCC1388 or XCC1432 or XCC0856 or XCC0031 or XCC0032 or MetaCyc_GIXZ_1387_MONOMER or MetaCyc_GIXZ_1430_MONOMER.
- NH4(+) + L-aspartate(1-) <=> L-asparagine zwitterion + H2O in the intracellular. L-Asparagine amidohydrolase (EC 3.5.1.1, 3.5.1.38, 3.5.5.4), encoded by XCC0856 or XCC1388 or XCC1432 or MetaCyc_GIXZ_229_MONOMER or MetaCyc_GIXZ_855_MONOMER or MetaCyc_GIXZ_2912_MONOMER.
- H(+) + diphosphate(3-) + AMP + L-asparagine zwitterion <=> NH4(+) + ATP + L-aspartate(1-) in the intracellular. L-aspartate:ammonia ligase (AMP-forming) (EC 6.3.1.1, 6.3.5.4), encoded by XCC0856 or XCC1388 or XCC1432 or MetaCyc_GIXZ_1387_MONOMER or MetaCyc_GIXZ_1430_MONOMER.
- D-aspartate(1-) <=> L-aspartate(1-) in the intracellular. aspartate racemase (EC 5.1.1.13), encoded by XCC1785.
- H(+) + diphosphate(3-) + AMP + (N(omega)-L-arginino)succinate(1-) <=> L-citrulline zwitterion + ATP + L-aspartate(1-) in the intracellular. L-Citrulline:L-aspartate ligase (AMP-forming) (EC 6.3.4.5), encoded by XCC2247 or MetaCyc_GIXZ_2245_MONOMER.
- pyruvate + L-aspartate(1-) <=> L-alanine zwitterion + oxaloacetate in the intracellular. L-alanine:oxaloacetate aminotransferase (EC 2.6.1.12), encoded by XCC3364.
- pyruvate + L-glutamate <=> 2-oxoglutarate + L-alanine zwitterion in the intracellular. L-Alanine:2-oxoglutarate aminotransferase (EC 2.6.1.2), encoded by XCC3364 or MetaCyc_GIXZ_3362_MONOMER.
- H(+) + 2-oxoglutarate + L-glutamine zwitterion + NADPH <=> NADP(+) + 2 L-glutamate in the intracellular. L-Glutamate:NADP+ oxidoreductase (transaminating) (EC 1.4.1.13), encoded by XCC0031 or XCC0032 or XCC2365 or XCC1388 or XCC1432 or MetaCyc_GIXZ_31_MONOMER or MetaCyc_GIXZ_32_MONOMER.
- H(+) + NADH(2-) + 2-oxoglutarate + L-glutamine zwitterion <=> NAD(+) + 2 L-glutamate in the intracellular. L-glutamate:NAD+ oxidoreductase (transaminating) (EC 1.4.1.14), encoded by XCC0031 or XCC0032 or XCC2365 or XCC1388 or XCC1432.
- H2O + NAD(+) + L-glutamate <=> H(+) + NADH(2-) + NH4(+) + 2-oxoglutarate in the intracellular. L-glutamate:NAD+ oxidoreductase (deaminating) (EC 1.4.1.2, 1.4.1.3, 1.4.1.4), encoded by XCC2365 or XCC0031 or XCC0032.
- H2O + NADP(+) + L-glutamate <=> H(+) + NH4(+) + 2-oxoglutarate + NADPH in the intracellular. L-Glutamate:NADP+ oxidoreductase (deaminating) (EC 1.4.1.13, 1.4.1.2, 1.4.1.3, 1.4.1.4), encoded by XCC0031 or XCC0032 or XCC2365 or MetaCyc_GIXZ_31_MONOMER or MetaCyc_GIXZ_32_MONOMER.
- oxaloacetate + L-glutamate <=> 2-oxoglutarate + L-aspartate(1-) in the intracellular. L-Aspartate:2-oxoglutarate aminotransferase (EC 2.6.1.1), encoded by XCC3364 or MetaCyc_GIXZ_3362_MONOMER.
- 4-oxobutanoate + L-glutamate <=> 4-aminobutanoate + 2-oxoglutarate in the intracellular. 4-aminobutanoate:2-oxoglutarate aminotransferase (EC 2.6.1.19), no gene assigned.
- H(+) + L-glutamine zwitterion + ADP + phosphate <=> NH4(+) + ATP + L-glutamate in the intracellular. L-Glutamate:ammonia ligase (ADP-forming) (EC 6.3.1.2), encoded by XCC0185 or XCC2346 or XCC2348 or MetaCyc_GIXZ_185_MONOMER or MetaCyc_GIXZ_2344_MONOMER or MetaCyc_GIXZ_2346_MONOMER or MetaCyc_GIXZ_3597_MONOMER.
- 2 H2O + (S)-1-pyrroline-5-carboxylate + NAD(+) <=> H(+) + NADH(2-) + L-glutamate in the intracellular. (S)-1-pyrroline-5-carboxylate:NAD+ oxidoreductase (EC 1.5.1.-, 1.5.1.12), encoded by XCC3835.
- 2 H2O + (S)-1-pyrroline-5-carboxylate + NADP(+) <=> H(+) + NADPH + L-glutamate in the intracellular. (S)-1-pyrroline-5-carboxylate:NADP+ oxidoreductase (EC 1.5.1.12), encoded by XCC3835 or MetaCyc_GIXZ_3833_MONOMER.
- L-glutamine zwitterion + beta-D-fructofuranose 6-phosphate(2-) <=> 2-ammonio-2-deoxy-D-glucopyranose 6-phosphate(1-) + L-glutamate in the intracellular. L-glutamine:D-fructose-6-phosphate isomerase (deaminating) (EC 2.6.1.16), encoded by XCC0569 or XCC3411 or MetaCyc_GIXZ_3409_MONOMER or MetaCyc_GIXZ_569_MONOMER.
- H2O + L-glutamine zwitterion <=> NH4(+) + L-glutamate in the intracellular. L-Glutamine amidohydrolase (EC 1.4.1.13, 1.4.7.1, 3.5.1.2, 3.5.1.38, 4.3.3.6, 6.3.5.4, 6.3.5.5), encoded by XCC0185 or XCC2346 or XCC2348 or MetaCyc_GIXZ_1387_MONOMER or MetaCyc_GIXZ_1430_MONOMER or MetaCyc_GIXZ_31_MONOMER or MetaCyc_GIXZ_32_MONOMER or MetaCyc_GIXZ_1839_MONOMER or MetaCyc_GIXZ_1841_MONOMER.
- H2O + L-alanine zwitterion + NAD(+) <=> H(+) + NADH(2-) + NH4(+) + pyruvate in the intracellular. L-Alanine:NAD+ oxidoreductase (deaminating) (EC 1.4.1.1), encoded by XCC3364.
- 2 H(+) + NADH(2-) + succinate(2-) <=> 4-oxobutanoate + H2O + NAD(+) in the intracellular. Succinate-semialdehyde:NAD+ oxidoreductase (EC 1.2.1.16, 1.2.1.24), encoded by XCC2336.
- 2 H(+) + succinate(2-) + NADPH <=> 4-oxobutanoate + H2O + NADP(+) in the intracellular. Succinate-semialdehyde:NADP+ oxidoreductase (EC 1.2.1.16, 1.2.1.79), encoded by XCC2336 or MetaCyc_GIXZ_2334_MONOMER.
- pyruvate + glycine <=> L-alanine zwitterion + glyoxylate in the intracellular. L-Alanine:glyoxylate aminotransferase (EC 2.6.1.44), encoded by XCC3364.
- L-argininium(1+) + fumarate(2-) <=> (N(omega)-L-arginino)succinate(1-) in the intracellular. 2-(Nomega-L-arginino)succinate arginine-lyase (fumarate-forming) (EC 4.3.2.1), encoded by XCC2242 or MetaCyc_GIXZ_2240_MONOMER.